Alanine, aspartate and glutamate metabolism in an organism or community that the file does not name
Subsystem of S86_minglc_871_04-11-2021 (andreas-wagner-uzh/community-assembly-2022), a genome-scale metabolic model of an organism or community that the file does not name. It holds 3 reactions.
The model file names no subsystems; reactions are grouped by the subsystem or pathway that their identifiers have in BiGG, VMH, KEGG or MetaCyc, so a group may be only a fragment of its pathway.

1. D-Aspartate:oxygen oxidoreductase (deaminating)
   H2O + O2 + D-Aspartate → NH3 + H2O2 + Oxaloacetate  (cytosol)

2. L-Aspartic acid:oxygen oxidoreductase (deaminating)
   H2O + O2 + L-Aspartate → NH3 + H2O2 + Oxaloacetate  (cytosol)

3. L-1-Pyrroline-5-carboxylate:NAD+ oxidoreductase
   2 H2O + NADP + 1pyr5c → NADPH + L-Glutamate + H+  (cytosol)